One subsystem of Model Exported from COBRA Toolbox (VorholtLab/PhyllosphereDynamics), a genome-scale metabolic model of an organism or community that the file does not name: 19 reactions and 20 genes.

1. Succinate dehyrdogenase
   Flavin adenine dinucleotide reduced + Ubiquinone-8 -> Flavin adenine dinucleotide oxidized + Ubiquinol-8  (cytosol)
   Genes: WP_062423950.1 and WP_062423951.1 and WP_062425719.1
   MetaNetX MNXR146493

2. Aconitate hydratase, EC 4.2.1.3
   Citrate <-> Isocitrate  (cytosol)
   Genes: WP_062444400.1
   KEGG R01324; MetaNetX MNXR191571

3. Aconitase (half-reaction B, Isocitrate hydro-lyase), EC 4.2.1.3
   Cis-Aconitate + H_2O <-> Isocitrate  (cytosol)
   Genes: WP_062444400.1
   KEGG R01900; MetaNetX MNXR191427

4. Isocitrate dehydrogenase (NADP), EC 1.1.1.42
   Isocitrate + Nicotinamide adenine dinucleotide phosphate <-> 2-Oxoglutarate + CO_2 + Nicotinamide adenine dinucleotide phosphate - reduced  (cytosol)
   Genes: WP_062427554.1
   KEGG R00267; MetaNetX MNXR191121

5. 2-Oxogluterate dehydrogenase, EC 1.2.1.52, 1.2.4.2, 1.8.1.4, 2.3.1.61
   2-Oxoglutarate + Coenzyme A + Nicotinamide adenine dinucleotide -> CO_2 + Nicotinamide adenine dinucleotide - reduced + Succinyl-CoA  (cytosol)
   Genes: WP_062424961.1 or WP_062444353.1 or (WP_062424961.1 and WP_062444353.1)
   Rhea 27786, 27787; KEGG R08549; MetaNetX MNXR190634

6. Succinyl-CoA synthetase (ADP-forming), EC 6.2.1.5
   ATP + Coenzyme A + Succinate <-> ADP + Phosphate + Succinyl-CoA  (cytosol)
   Genes: WP_062424887.1 or WP_062444355.1 or (WP_062424887.1 and WP_062444355.1)
   Rhea 17661, 17662; KEGG R00405; MetaNetX MNXR188878

7. Isocitrate lyase, EC 4.1.3.1
   Isocitrate -> Glyoxylate + Succinate  (cytosol)
   Genes: WP_062438709.1
   KEGG R00479; MetaNetX MNXR191123

8. Succinate dehydrogenase (irreversible)
   Ubiquinone-8 + Succinate -> Fumarate + Ubiquinol-8  (cytosol)
   Genes: WP_062424894.1
   Rhea 29187, 29188; MetaNetX MNXR99641

9. Fumarate reductase, EC 1.3.99.1
   2-Demethylmenaquinol 8 + Fumarate -> 2-Demethylmenaquinone 8 + Succinate  (cytosol)
   MetaNetX MNXR99639

10. Fumarase, EC 4.2.1.2
   Fumarate + H_2O <-> L-Malate  (cytosol)
   Genes: WP_062424281.1
   Rhea 12460, 12461; KEGG R01082; MetaNetX MNXR99705

11. (S)-Malate:(acceptor) oxidoreductase, EC 1.1.5.4
   Flavin adenine dinucleotide oxidized + L-Malate -> Flavin adenine dinucleotide reduced + Oxaloacetate  (cytosol)
   Genes: WP_082447272.1
   KEGG R01257; MetaNetX MNXR192646

12. Citrate synthase, EC 2.3.3.1, 2.3.3.16, 2.3.3.3
   Acetyl-CoA + H_2O + Oxaloacetate -> Citrate + Coenzyme A + H+  (cytosol)
   Genes: WP_062440847.1
   Rhea 16845, 16846; KEGG R00351; MetaNetX MNXR190844

13. Aconitase (half-reaction A, Citrate hydro-lyase), EC 4.2.1.3
   Citrate <-> Cis-Aconitate + H_2O  (cytosol)
   Genes: WP_062444400.1
   Rhea 10228, 10229; KEGG R01325; MetaNetX MNXR154367

14. Citrate lyase, EC 4.1.3.6
   Citrate -> Acetate + Oxaloacetate  (cytosol)
   Genes: WP_062444478.1
   Rhea 10760, 10761; KEGG R00362; MetaNetX MNXR96731

15. Malate dehydrogenase, EC 1.1.1.299, 1.1.1.37
   L-Malate + Nicotinamide adenine dinucleotide <-> H+ + Nicotinamide adenine dinucleotide - reduced + Oxaloacetate  (cytosol)
   Genes: WP_062443722.1 or WP_062444357.1
   Rhea 21432, 21433; KEGG R00342; MetaNetX MNXR101439

16. Phosphoenolpyruvate carboxykinase, EC 4.1.1.49
   ATP + Oxaloacetate -> ADP + CO_2 + Phosphoenolpyruvate  (cytosol)
   Genes: WP_062444623.1
   Rhea 18617, 18618; KEGG R00341; MetaNetX MNXR103099

17. Malate dehydrogenase (ubiquinone 8 as acceptor)
   L-Malate + Ubiquinone-8 -> Oxaloacetate + Ubiquinol-8  (cytosol)
   Genes: WP_082447272.1
   Rhea 29083, 29084; MetaNetX MNXR101440

18. Malic enzyme (NAD), EC 1.1.1.38, 1.1.1.39
   L-Malate + Nicotinamide adenine dinucleotide -> CO_2 + Nicotinamide adenine dinucleotide - reduced + Pyruvate  (cytosol)
   Genes: WP_062440833.1
   Rhea 12653, 12654; KEGG R00214; MetaNetX MNXR101446

19. Pyruvate carboxylase, EC 6.4.1.1
   ATP + Bicarbonate + Pyruvate -> ADP + H+ + Oxaloacetate + Phosphate  (cytosol)
   Genes: WP_062444446.1
   Rhea 20844, 20845; KEGG R00344; MetaNetX MNXR102391

Genes: WP_062444400.1, WP_062424961.1, WP_062444353.1, WP_062444478.1, WP_062440847.1, WP_082447272.1, WP_062424281.1, WP_062427554.1, WP_062438709.1, WP_062443722.1, WP_062444357.1, WP_062440833.1, WP_062444446.1, WP_062444623.1, WP_062423950.1, WP_062423951.1, WP_062425719.1, WP_062424894.1, WP_062424887.1, WP_062444355.1

Subsystem: Citric acid cycle